One subsystem of Model Exported from COBRA Toolbox (hongzhonglu/yeast_GEM_multi_omics_analysis), a genome-scale metabolic model of Saccharomyces cerevisiae S288C: 11 reactions and 17 genes.

1. phosphoglucomutase
   D-glucose 6-phosphate <-> D-glucose 1-phosphate  (cytoplasm)
   Genes: PGM2 or PGM1

2. phosphopentomutase
   alpha-D-ribose 1-phosphate(2-) <-> ribose-5-phosphate  (cytoplasm)
   Genes: PGM1 or PGM2 or PRM15

3. phosphoribosylpyrophosphate synthetase
   ATP + ribose-5-phosphate -> AMP + H+ + PRPP  (cytoplasm)
   Genes: (PRS1 and PRS2) or (PRS1 and PRS3) or (PRS1 and PRS4) or (PRS2 and PRS5) or (PRS4 and PRS5)

4. ribose-5-phosphate isomerase
   D-ribulose 5-phosphate <-> ribose-5-phosphate  (cytoplasm)
   Genes: RKI1

5. transketolase 1
   D-xylulose 5-phosphate + ribose-5-phosphate <-> glyceraldehyde 3-phosphate + sedoheptulose 7-phosphate  (cytoplasm)
   Genes: TKL2 or TKL1

6. D-Gluconate:NADP+ 5-oxidoreductase
   H+ + NADPH + 5-dehydro-D-gluconate -> NADP(+) + D-gluconate  (cytoplasm)

7. glucose 6-phosphate dehydrogenase
   D-glucose 6-phosphate + NADP(+) -> 6-O-phosphono-D-glucono-1,5-lactone + H+ + NADPH  (cytoplasm)
   Genes: ZWF1

8. 6-phosphogluconolactonase
   6-O-phosphono-D-glucono-1,5-lactone + H2O -> 6-phospho-D-gluconate + H+  (cytoplasm)
   Genes: SOL4 or SOL3

9. phosphogluconate dehydrogenase
   6-phospho-D-gluconate + NADP(+) -> CO2 + D-ribulose 5-phosphate + NADPH  (cytoplasm)
   Genes: GND2 or GND1

10. ribulose 5-phosphate 3-epimerase
   D-ribulose 5-phosphate <-> D-xylulose 5-phosphate  (cytoplasm)
   Genes: RPE1

11. 6-phosphogluconate phosphatase
   6-phospho-D-gluconate + H2O -> phosphate + D-gluconate  (cytoplasm)
   Note: metabolites observed in metabolomics data (PR #156) | model.S(610,3928) curated (PR #222)

Genes: SOL4, SOL3, ZWF1, PGM2, PGM1, GND2, GND1, PRM15, PRS1, PRS2, PRS3, PRS4, PRS5, RKI1, RPE1, TKL2, TKL1

Subsystem: Pentose phosphate pathway